# Quorum sensing - Paenibacillus sp. RUD330
KEGG pathway prud02024
Organism: Paenibacillus sp. RUD330 (Prokaryotes > Bacteria > Bacilli > Paenibacillus)
Derived from the reference map by orthology, which does not show that the pathway is active here.
Only part of this genome's gene assignments is listed here.
Class: Cellular Processes > Cellular community - prokaryotes

Genes
  trpE (CIC07_02625): anthranilate synthase component I [K01657; EC 4.1.3.27]
  CIC07_01940: ABC transporter ATP-binding protein [K02031]
  CIC07_01955: hypothetical protein [K02035]
  secE (CIC07_20165): preprotein translocase subunit SecE [K03073]
  secG (CIC07_18390): preprotein translocase subunit SecG [K03075]
  secY (CIC07_20345): preprotein translocase subunit SecY [K03076]
  ffh (CIC07_05980): signal recognition particle subunit SRP54 [K03106; EC 3.6.5.4]
  ftsY (CIC07_05990): fused signal recognition particle receptor [K03110]
  yajC (CIC07_09200): preprotein translocase subunit YajC [K03210]
  yidC (CIC07_16915): YidC/Oxa1 family membrane protein insertase [K03217]
  hfq (CIC07_03300): host factor-I protein [K03666]
  spo0A (CIC07_02170): two-component system, response regulator, stage 0 sporulation protein A [K07699]
  ribD (CIC07_02310): diaminohydroxyphosphoribosylaminopyrimidine deaminase / 5-amino-6-(5-phosphoribosylamino)uracil reductase [K11752; EC 3.5.4.26, 1.1.1.193]
  secD (CIC07_09160): SecD/SecF fusion protein [K12257]
  CIC07_19370: ABC transporter permease [K15581]
